Drug metabolism - other enzymes in Borrelia hermsii
Subsystem of 140.36 (emmamglass/PATHGENN), a genome-scale metabolic model of Borrelia hermsii. It holds 7 reactions and 6 genes.
The model file names no subsystems; reactions are grouped by the subsystem or pathway that their identifiers have in BiGG, VMH, KEGG or MetaCyc, so a group may be only a fragment of its pathway.
Gene identifiers with a prefix, such as geo:Geob_1621, appear to be sequence matches in KEGG and can belong to other species.

- PRPP + 6-Methylmercaptopurine <=> 6-Methylthioinosine-5'-monophosphate + PPi + H+ in the cytosol. 6-Methylthiopurine 5'-Monophosphate Ribonucleotide:Diphosphate Phospho-D-Ribosyltransferase (EC 2.4.2.8), encoded by geo:Geob_1621 or bhr:BH0421A.
- Mercaptopurine + PRPP <=> 6-Thioinosine 5'-monophosphate + PPi + H+ in the cytosol. 6-Thioinosine 5'-Monophosphate:Diphosphate Phospho-D-Ribosyltransferase (EC 2.4.2.8), encoded by geo:Geob_1621 or bhr:BH0421A.
- H2O + NAD + 6-Thioinosine 5'-monophosphate <=> 6-Thioxanthine 5'-monophosphate + NADH + H+ in the cytosol. 6-thioinosine 5'-monophosphate:NAD+ oxidoreductase (EC 1.1.1.205), encoded by egv:EGCR1_12365.
- Thioguanine + PRPP <=> 6-Thioguanosine monophosphate + PPi + H+ in the cytosol. 6-Thioguanosine Monophosphate:Diphosphate Phospho-D-Ribosyltransferase (EC 2.4.2.8), encoded by geo:Geob_1621 or bhr:BH0421A.
- 5-Fluorouridine + ATP <=> 5-Fluorouridine monophosphate + ADP + H+ in the cytosol. ATP:5-fluorouridine 5'-phosphotransferase (EC 2.7.1.48), encoded by bhr:BH0015.
- Floxuridine + ATP <=> 5-Fluorodeoxyuridine monophosphate + ADP + H+ in the cytosol. ATP:5-fluorodeoxyuridine 5'-phosphotransferase (EC 2.7.1.21), encoded by bhr:BH0791.
- 5'-Deoxy-5-fluorocytidine + H2O + H+ <=> Doxifluridine + NH3 in the cytosol. 5'-deoxy-5-fluorocytidine aminohydrolase (EC 3.5.4.5), encoded by bhr:BH0618.